One subsystem of Path2Models BMID000000142010, a genome-scale metabolic model of Rhizobium etli (strain CIAT 652): 14 reactions and 25 genes.
The model assigns no subsystems; reactions are grouped by the KEGG pathway of their KEGG reaction, so a group may be only a fragment of its pathway. Arrows are two-way because the pipeline did not curate directions.

- H(+) + UDP-N-acetylmuramoyl-L-alanyl-D-glutamyl-6-carboxy-L-lysyl-D-alanyl-D-alanine + ADP + phosphate <=> UDP-N-acetylmuramoyl-L-alanyl-D-gamma-glutamyl-meso-2,6-diaminoheptanedioate(4-) + ATP + D-alanyl-D-alanine in the intracellular. UDP-N-acetylmuramoyl-L-alanyl-D-glutamyl-meso-2,6-diaminoheptanedioate:D-alanyl-D-alanine ligase(ADP-forming) (EC 6.3.2.10, 6.3.2.15), encoded by RHECIAT_CH0003002 or MetaCyc_GH4T_3001_MONOMER. KEGG R04617.
- H(+) + D-alanyl-D-alanine + ADP + phosphate <=> 2 D-alanine zwitterion + ATP in the intracellular. D-alanine:D-alanine ligase (ADP-forming) (EC 6.3.2.4), encoded by RHECIAT_CH0002567 or RHECIAT_CH0002994 or MetaCyc_GH4T_5469_MONOMER or MetaCyc_GH4T_5470_MONOMER or MetaCyc_GH4T_2566_MONOMER or MetaCyc_GH4T_2993_MONOMER. KEGG R01150.
- H(+) + ADP + UDP-N-acetyl-alpha-D-muramoyl-L-alanyl-gamma-D-glutamyl-L-lysyl-D-alanyl-D-alanine + phosphate <=> ATP + D-alanyl-D-alanine + UDP-N-acetylmuramoyl-L-alanyl-D-gamma-glutamyl-L-lysine(3-) in the intracellular. UDP-N-acetylmuramoyl-L-alanyl-D-glutamyl-L-lysine:alanyl-D-alanine ligase (ADP-forming) (EC 6.3.2.10), encoded by RHECIAT_CH0003002. KEGG R04573.
- H(+) + UDP-N-acetylmuramoyl-L-alanyl-D-gamma-glutamyl-meso-2,6-diaminoheptanedioate(4-) + ADP + phosphate <=> ATP + meso-2,6-diaminopimelic acid dizwitterion + UDP-N-acetylmuramoyl-L-alanyl-D-glutamate(4-) in the intracellular. UDP-N-acetylmuramoyl-L-alanyl-D-glutamate:(L)-meso-2,6-diaminoheptanedioate gamma-ligase (ADP-forming) (EC 6.3.2.13), encoded by RHECIAT_CH0003003 or MetaCyc_GH4T_3002_MONOMER. KEGG R02788.
- H(+) + ADP + phosphate + UDP-N-acetylmuramoyl-L-alanyl-D-glutamate(4-) <=> UDP-N-acetylmuramoyl-L-alaninate(3-) + ATP + D-glutamate in the intracellular. UDP-N-acetylmuramoyl-L-alanine:D-glutamate ligase(ADP-forming) (EC 6.3.2.9), encoded by RHECIAT_CH0003000 or MetaCyc_GH4T_2999_MONOMER. KEGG R02783.
- H(+) + UDP-N-acetylmuramoyl-L-alaninate(3-) + ADP + phosphate <=> ATP + L-alanine zwitterion + UDP-N-acetyl-alpha-D-muramate in the intracellular. UDP-N-acetylmuramate:L-alanine ligase (ADP-forming) (EC 6.3.2.8), encoded by RHECIAT_CH0002997 or MetaCyc_GH4T_2996_MONOMER. KEGG R03193.
- H(+) + NADH(2-) + UDP-N-acetyl-3-O-(1-carboxylatovinyl)-alpha-D-glucosamine <=> UDP-N-acetyl-alpha-D-muramate + NAD(+) in the intracellular. UDP-N-acetylmuramate:NADP+ oxidoreductase (EC 1.1.1.158), encoded by RHECIAT_CH0002996. KEGG R03191.
- H(+) + UDP-N-acetyl-3-O-(1-carboxylatovinyl)-alpha-D-glucosamine + NADPH <=> NADP(+) + UDP-N-acetyl-alpha-D-muramate in the intracellular. UDP-N-acetylmuramate:NADP+ oxidoreductase (EC 1.1.1.158), encoded by RHECIAT_CH0002996 or MetaCyc_GH4T_2995_MONOMER. KEGG R03192.
- H2O + Undecaprenyl diphosphate <=> H(+) + ditrans,octacis-undecaprenyl phosphate + phosphate in the intracellular. undecaprenyl-diphosphate phosphohydrolase (EC 3.6.1.27), encoded by RHECIAT_CH0000348 or MetaCyc_GH4T_348_MONOMER. KEGG R05627.
- undecaprenyldiphosphonato-N-acetylmuramoyl-L-alanyl-D-gamma-glutamyl-L-lysyl-D-alanyl-D-alanine + UMP(2-) <=> UDP-N-acetyl-alpha-D-muramoyl-L-alanyl-gamma-D-glutamyl-L-lysyl-D-alanyl-D-alanine + ditrans,octacis-undecaprenyl phosphate in the intracellular. UDPMurAc(oyl-L-Ala-D-gamma-Glu-L-Lys-D-Ala-D-Ala):undecaprenyl-phosphate phospho-N-acetylmuramoyl-pentapeptide-transferase (EC 2.7.8.13), encoded by RHECIAT_CH0003001. KEGG R05629.
- UDP-N-acetylmuramoyl-L-alanyl-D-glutamyl-6-carboxy-L-lysyl-D-alanyl-D-alanine + ditrans,octacis-undecaprenyl phosphate <=> N-acetylmuramoyl-L-alanyl-D-glutamyl-meso-2,6-diaminopimelyl-D-alanyl-D-alanine-diphosphoundecaprenol + UMP(2-) in the intracellular. UDP-N-acetylmuramoyl-L-alanyl-gamma-D-glutamyl-meso-2,6-diaminopimeloyl-D-alanyl-D-alanine:undecaprenyl-phosphate phospho-N-acetylmuramoyl-pentapeptide-transferase (EC 2.7.8.13), encoded by RHECIAT_CH0003001 or MetaCyc_GH4T_3000_MONOMER. KEGG R05630.
- H(+) + N-acetylmuramoyl-L-alanyl-D-glutamyl-meso-2,6-diaminopimelyl-D-alanyl-D-alanine-diphosphoundecaprenyl-N-acetylglucosamine + UDP <=> N-acetylmuramoyl-L-alanyl-D-glutamyl-meso-2,6-diaminopimelyl-D-alanyl-D-alanine-diphosphoundecaprenol + UDP-N-acetyl-alpha-D-glucosamine(2-) in the intracellular. UDP-N-acetyl-D-glucosamine:undecaprenyl-diphospho-N-acetylmuramoyl-L-alanyl-gamma-D-glutamyl-meso-2,6-diaminopimeloyl-D-alanyl-D-alanine 4-beta-N-acetylglucosaminlytransferase (EC 2.4.1.227), encoded by RHECIAT_CH0002998 or MetaCyc_GH4T_5721_MONOMER or MetaCyc_GH4T_2997_MONOMER. KEGG R05032, R06174.
- UDP-N-acetyl-alpha-D-glucosamine(2-) + phosphoenolpyruvate <=> UDP-N-acetyl-3-O-(1-carboxylatovinyl)-alpha-D-glucosamine + phosphate in the intracellular. Phosphoenolpyruvate:UDP-N-acetyl-D-glucosamine 1-carboxyvinyl-transferase (EC 2.5.1.7), encoded by RHECIAT_CH0000654 or MetaCyc_GH4T_654_MONOMER. KEGG R00660.
- H(+) + undecaprenyldiphosphonato-N-acetyl-(N-acetylglucosaminyl)muramoyl-L-alanyl-gamma-D-glutamyl-L-lysyl-D-alanyl-D-alanine + UDP <=> undecaprenyldiphosphonato-N-acetylmuramoyl-L-alanyl-D-gamma-glutamyl-L-lysyl-D-alanyl-D-alanine + UDP-N-acetyl-alpha-D-glucosamine(2-) in the intracellular. UDP-N-acetyl-D-glucosamine:N-acetyl-alpha-D-muramyl(oyl-L-Ala-gamma-D-Glu-L-Lys-D-Ala-D-Ala)-diphosphoundecaprenol 4-beta-N-acetylglucosaminlytransferase (EC 2.4.1.227), encoded by RHECIAT_CH0002998 or MetaCyc_GH4T_2997_MONOMER. KEGG R05662, R06173.

Genes: RHECIAT_CH0003002, MetaCyc_GH4T_3001_MONOMER, RHECIAT_CH0003003, MetaCyc_GH4T_3002_MONOMER, RHECIAT_CH0002997, MetaCyc_GH4T_2996_MONOMER, RHECIAT_CH0003000, MetaCyc_GH4T_2999_MONOMER, RHECIAT_CH0002567, RHECIAT_CH0002994, MetaCyc_GH4T_5469_MONOMER, MetaCyc_GH4T_5470_MONOMER, MetaCyc_GH4T_2566_MONOMER, MetaCyc_GH4T_2993_MONOMER, RHECIAT_CH0000654, MetaCyc_GH4T_654_MONOMER, RHECIAT_CH0002996, MetaCyc_GH4T_2995_MONOMER, RHECIAT_CH0000348, MetaCyc_GH4T_348_MONOMER, RHECIAT_CH0002998, MetaCyc_GH4T_2997_MONOMER, RHECIAT_CH0003001, MetaCyc_GH4T_3000_MONOMER, MetaCyc_GH4T_5721_MONOMER

Subsystem: Peptidoglycan biosynthesis